One subsystem of 359787.11 (emmamglass/PATHGENN), a genome-scale metabolic model of Staphylococcus aureus subsp. aureus JH1: 11 reactions and 17 genes.
The model file names no subsystems; reactions are grouped by the subsystem or pathway that their identifiers have in BiGG, VMH, KEGG or MetaCyc, so a group may be only a fragment of its pathway.
The model names genes by KEGG entries, such as wei:EQG49_11605. These are probably homologs, not this organism's own genes.

- tetrahydrodipicolinate + H2O + Acetyl-CoA ⇌ L-2-Acetamido-6-oxopimelate + CoA in the cytosol. Acetyl-CoA:L-2,3,4,5-tetrahydrodipicolinate N2-acetyltransferase (EC 2.3.1.89), encoded by wei:EQG49_11605 or sau:SA1229.
- 2-Oxoglutarate + N-acetyl-LL-2,6-diaminopimelate ⇌ L-Glutamate + L-2-Acetamido-6-oxopimelate in the cytosol. Acetyl-L,L-diaminopimelate aminotransferase (EC 2.6.1.-), encoded by sau:SA0902.
- L-2-Aminoadipate + 2-Oxoglutarate ⇌ 2-Oxoadipate + L-Glutamate in the cytosol. 2-Aminoadipic Aminotransferase (EC 2.6.1.39), encoded by dfg:B0537_08985 or cad:Curi_c14420 or cazo:G3A45_01270.
- N-Succinyl-L-2,6-diaminopimelate + H2O ⇌ LL-2,6-Diaminopimelate + Succinate in the cytosol. N-Succinyl-LL-2,6-diaminoheptanedioate amidohydrolase (EC 3.5.1.18), encoded by cml:BN424_3161 or sau:SA1814 or sau:SA1572.
- N-acetyl-LL-2,6-diaminopimelate + H2O ⇌ LL-2,6-Diaminopimelate + Acetate in the cytosol. N6-Acetyl-LL-2,6-diaminoheptanedioate amidohydrolase (EC 3.5.1.47), encoded by roc:HF520_15070.
- LL-2,6-Diaminopimelate → meso-2,6-Diaminopimelate in the cytosol. LL-2,6-Diaminoheptanedioate 2-epimerase (EC 5.1.1.7), no gene assigned.
- meso-2,6-Diaminopimelate + H+ → CO2 + L-Lysine in the cytosol. DAP-decarboxylase (EC 4.1.1.20), encoded by mdn:JT25_023180 or sau:SA1232.
- ATP + meso-2,6-Diaminopimelate + UDP-N-acetylmuramoyl-L-alanyl-D-glutamate → UDP-N-acetylmuramoyl-L-alanyl-D-gamma-glutamyl-meso-2-6-diaminopimelate + ADP + Phosphate + H+ in the cytosol. Udp-N-Acetylmuramoyl-L-Alanyl-D-Glutamate:(L)-Meso-2,6-Diaminoheptanedioate Gamma-Ligase (Adp-Forming) (EC 6.3.2.13), no gene assigned.
- Ala-Ala + UDP-N-acetylmuramoyl-L-alanyl-D-gamma-glutamyl-meso-2-6-diaminopimelate + ATP ⇌ UDP-N-acetylmuramoyl-L-alanyl-D-glutamyl-6-carboxy-L-lysyl-D-alanyl- D-alanine + ADP + Phosphate + H+ in the cytosol. UDP-N-acetylmuramoyl-L-alanyl-D-glutamyl-meso-2,6-diaminopimeloyl-D-alanyl-D-alanine synthetase (EC 6.3.2.10, 6.3.2.15), encoded by halk:CUU95_12670 or sau:SA1886 or hmo:HM1_1592 or slac:SKTS_14590.
- NAD + tetrahydrodipicolinate ⇌ Dihydrodipicolinate + NADH + H+ in the cytosol. (S)-2,3,4,5-tetrahydropyridine-2,6-dicarboxylate:NAD(P)+ oxidoreductase (EC 1.3.1.26), encoded by sah:SaurJH1_1486.
- NADP + tetrahydrodipicolinate ⇌ NADPH + H+ + Dihydrodipicolinate in the cytosol. (S)-2,3,4,5-tetrahydropyridine-2,6-dicarboxylate:NAD(P)+ oxidoreductase (EC 1.3.1.26), encoded by sah:SaurJH1_1486.

Subsystem: Lysine biosynthesis